One subsystem of 257309.4 (emmamglass/PATHGENN), a genome-scale metabolic model of Corynebacterium diphtheriae NCTC 13129: 3 reactions and 6 genes.
The model file names no subsystems; reactions are grouped by the subsystem or pathway that their identifiers have in BiGG, VMH, KEGG or MetaCyc, so a group may be only a fragment of its pathway.
The model names genes by KEGG entries, such as nzo:SAMEA4504057_0298. These are probably homologs, not this organism's own genes.

1. cis-3-Chloro-2-propene-1-ol:NAD+ oxidoreductase, EC 1.1.1.1
   cis-3-Chloro-2-propene-1-ol + NAD <-> cis-3-Chloroallyl aldehyde + NADH + H+  (cytosol)
   Genes: nzo:SAMEA4504057_0298 or cdi:DIP2114

2. Reduced Ferredoxin:Acetylene Oxidoreductase (Atp-Hydrolysing), EC 1.18.6.1
   Ethyne + H2O + ATP + H+ + Reducedferredoxin <-> Ethylene + ADP + Phosphate + Oxidizedferredoxin  (cytosol)
   Genes: geo:Geob_2455 or mdh:AYM39_16655 or elm:ELI_1717

3. Formaldehyde dehydrogenase, EC 1.2.1.46
   H2O + NAD + Formaldehyde <-> NADH + Formate + 2 H+  (cytosol)
   Genes: malk:MalAC0309_0109

Genes: nzo:SAMEA4504057_0298, cdi:DIP2114, geo:Geob_2455, mdh:AYM39_16655, elm:ELI_1717, malk:MalAC0309_0109

Subsystem: Chloroalkane and chloroalkene degradation